Fructose and mannose metabolism in Lactobacillus acidophilus DSM 20079 = JCM 1132 = NBRC 13951 = CIP 76.13
Subsystem of Lactobacillus acidophilus DSM 20079 = JCM 1132 = NBRC 13951 (Tjmoutinho/Lactobacillus), a genome-scale metabolic model of Lactobacillus acidophilus DSM 20079 = JCM 1132 = NBRC 13951 = CIP 76.13. It holds 6 reactions and 6 genes.
The model file names no subsystems; reactions are grouped by the subsystem or pathway that their identifiers have in BiGG, VMH, KEGG or MetaCyc, so a group may be only a fragment of its pathway.

1. ATP:6-deoxy-L-galactose 1-phosphotransferase (rxn02262_c), EC 2.7.1.52
   ATP + L-Fucose <-> ADP + H+ + L-Fucose 1-phosphate  (cytosol)
   Genes: 1423717_._5_._peg_._975

2. ATP:D-fructose 1-phosphotransferase (rxn00627_c), EC 2.7.1.3
   ATP + D-Fructose <-> ADP + H+ + D-fructose-1-phosphate  (cytosol)
   Genes: 1423717_._5_._peg_._868

3. ATP:D-fructose-1-phosphate 6-phosphotransferase (rxn01492_c), EC 2.7.1.56
   ATP + D-fructose-1-phosphate <-> ADP + H+ + D-fructose-1,6-bisphosphate  (cytosol)
   Genes: 1423717_._5_._peg_._975 or 1423717_._5_._peg_._1447

4. D-Fructose 1-phosphate D-glyceraldehyde-3-phosphate-lyase (rxn01870_c), EC 4.1.2.13
   D-fructose-1-phosphate <-> Glycerone-phosphate + D-Glyceraldehyde  (cytosol)
   Genes: 1423717_._5_._peg_._1727

5. L-Rhamnulose-1-phosphate lactaldehyde-lyase (rxn01621_c), EC 4.1.2.19
   L-Rhamnulose 1-phosphate <-> Glycerone-phosphate + L-Lactaldehyde  (cytosol)
   Genes: 1423717_._5_._peg_._143

6. ATP:D-glyceraldehyde 3-phosphotransferase (rxn00780_c), EC 2.7.1.28
   ATP + D-Glyceraldehyde <-> ADP + H+ + Glyceraldehyde3-phosphate  (cytosol)
   Genes: 1423717_._5_._peg_._262